NT5025 (franciscozorrilla/melanie_screen_GEMs), a genome-scale metabolic model of an organism or community that the file does not name: subsystems with one or two reactions
The model file names no subsystems; reactions are grouped by the subsystem or pathway that their identifiers have in BiGG, VMH, KEGG or MetaCyc, so a group may be only a fragment of its pathway.

Benzoate degradation
- Coenzyme A + 3-Oxoadipyl-CoA -> Acetyl-CoA + Succinyl-CoA in the cytosol. 3-oxoadipyl-CoA thiolase (EC 2.3.1.174), encoded by NZ_CP022122_1_1565.

Butanoate metabolism
- 4-Hydroxybutanoyl-CoA -> H2O + Vinylacetyl-CoA in the cytosol. 4-hydroxybutanoyl-CoA dehydratase, no gene assigned.
- CO2 + H2O <-> H+ + Bicarbonate in the cytosol. HCO3 equilibration reaction (EC 4.2.1.1), spontaneous (no gene).

Fatty Acid Degradation
- Crotonoyl-CoA + H+ + Nicotinamide adenine dinucleotide - reduced -> Butanoyl-CoA + Nicotinamide adenine dinucleotide in the cytosol. Acyl-CoA dehydrogenase (butanoyl-CoA) (EC 1.3.99.2), encoded by NZ_CP022122_1_563.
- H+ + Trans-Hex-2-enoyl-CoA + Nicotinamide adenine dinucleotide - reduced -> Hexanoyl-CoA (n-C6:0CoA) + Nicotinamide adenine dinucleotide in the cytosol. Acyl-CoA dehydrogenase (hexanoyl-CoA) (EC 1.3.1.44), encoded by NZ_CP022122_1_563.

Nucleotide Metabolism
- AMP + Inorganic triphosphate <-> ADP + Diphosphate in the cytosol. Adenylate kinase (Inorganic triphosphate) (EC 2.7.4.3), encoded by NZ_CP022122_1_761.

Thiamine metabolism
- 5-amino-1-(5-phospho-D-ribosyl)imidazole + 2 H+ -> 4-Amino-5-hydroxymethyl-2-methylpyrimidine + Glycolaldehyde + Phosphate in the cytosol. 4 amino 5 hydroxymethyl 2 methylpyrimidine synthetase, no gene assigned.

IMP Biosynthesis
- 5-amino-1-(5-phospho-D-ribosyl)imidazole + CO2 <-> 5-amino-1-(5-phospho-D-ribosyl)imidazole-4-carboxylate + H+ in the cytosol. Phosphoribosylaminoimidazole carboxylase (EC 4.1.1.21), encoded by NZ_CP022122_1_1073.

Redox Metabolism
- Formaldehyde + H2O + Nicotinamide adenine dinucleotide -> Formate + 2 H+ + Nicotinamide adenine dinucleotide - reduced in the cytosol. Aldehyde dehydrogenase  formaldehyde  NAD (EC 1.2.1.46), no gene assigned.

Ubiquinone Biosynthesis
- 2-Demethylmenaquinone 8 + S-Adenosyl-L-methionine + H+ -> S-Adenosyl-L-homocysteine + Menaquinol 8 in the cytosol. S-adenosylmethione:2-demthylmenaquinone methyltransferase (menaquinone 8), no gene assigned.

ATP-driven transport
- ATP [cytosol] + H2O [cytosol] + L-Arginine [extracellular space] -> ADP [cytosol] + L-Arginine [cytosol] + H+ [cytosol] + Phosphate [cytosol]. L-arginine transport via ABC system (EC 3.6.3.21), encoded by NZ_CP022122_1_1266 and NZ_CP022122_1_1267 and NZ_CP022122_1_1268.
- ATP [cytosol] + H2O [cytosol] + L-Threonine [extracellular space] -> ADP [cytosol] + H+ [cytosol] + Phosphate [cytosol] + L-Threonine [cytosol]. L-threonine transport via ABC system, encoded by (NZ_CP022122_1_394 and NZ_CP022122_1_555 and NZ_CP022122_1_557) or (NZ_CP022122_1_554 and NZ_CP022122_1_555 and NZ_CP022122_1_556 and NZ_CP022122_1_557 and NZ_CP022122_1_558).

Cellulose Metabolism
- Phosphate + Cellobiose <-> D-Glucose 1-phosphate + D-Glucose in the cytosol. Cellobiose phosphorylase (EC 2.4.1.20), no gene assigned.

Alternate Carbon and Nitrogen source, Amines and Polyamines Metabolism
- H2O + Choline sulfate -> Choline + H+ + Sulfate in the cytosol. CHOLINE-SULFATASE-RXN (EC 3.1.6.6), no gene assigned.

Pyrimidine metabolism
- DCMP + H+ + H2O <-> DUMP + Ammonium in the cytosol. DCMP deaminase (EC 3.5.4.12), encoded by NZ_CP022122_1_1991.

Purine metabolism
- ATP + Deoxyguanosine -> ADP + DGMP + H+ in the cytosol. Deoxyguanosine kinase (EC 2.7.1.113, 2.7.1.145, 2.7.1.74), no gene assigned.

Glycerolipid metabolism
- ATP + Dihydroxyacetone -> ADP + Dihydroxyacetone phosphate + H+ in the cytosol. Dihydroxyacetone kinase (EC 2.7.1.29), encoded by NZ_CP022122_1_1929.

Folate biosynthesis
- Dihydroneopterin -> Glycolaldehyde + 2 Amino 4 hydroxy 6 hydroxymethyl 7 8 dihydropteridine in the cytosol. Dihydroneopterin aldolase, encoded by NZ_CP022122_1_276.
- 4-Aminobenzoate + 2 Amino 4 hydroxy 6 hydroxymethyl 7 8 dihydropteridine -> Dihydropteroate + H2O in the cytosol. Dihydropteroate synthase, encoded by NZ_CP022122_1_275.

Phenylacetyl-CoA pathway
- Coenzyme A + 2 H2O + 1,2-Dihydroxy-1,2-dihydrophenylacetyl-CoA -> (3S)-3-Hydroxyadipyl-CoA + Acetyl-CoA + H+ + H2 in the cytosol. 1,2-Dihydroxy-1,2-dihydrophenylacetyl-CoA Hydratase/Isomerase/Ketothiolase complex, encoded by NZ_CP022122_1_1242 or (NZ_CP022122_1_1242 and NZ_CP022122_1_1780).

Riboflavin metabolism
- GTP + 3 H2O -> Formate + 2 H+ + Diphosphate + 2 5 Diamino 6 hydroxy 4 5 phosphoribosylamino pyrimidine in the cytosol. GTP cyclohydrolase II, encoded by NZ_CP022122_1_475.
- H+ + H2O + 2 5 Diamino 6 hydroxy 4 5 phosphoribosylamino pyrimidine -> 5-Amino-6-(5'-phosphoribosylamino)uracil + Ammonium in the cytosol. Diaminohydroxyphosphoribosylaminopyrimidine deaminase, encoded by NZ_CP022122_1_477.

Iron uptake and metabolism
- 2 Flavodoxin semi oxidized + Nicotinamide adenine dinucleotide phosphate - reduced -> 2 Flavodoxin reduced + H+ + Nicotinamide adenine dinucleotide phosphate in the cytosol. Flavodoxin reductase (NADPH), encoded by NZ_CP022122_1_1343.

Photosynthesis
- H+ + Nicotinamide adenine dinucleotide phosphate + 2 Reduced ferredoxin <-> Nicotinamide adenine dinucleotide phosphate - reduced + 2 Oxidized ferredoxin in the cytosol. Ferredoxin---NADP+ reductase (EC 1.18.1.2), encoded by NZ_CP022122_1_1343.

Galactose metabolism
- Alpha-D-Galactose 1-phosphate + H+ + UTP <-> Diphosphate + UDPgalactose in the cytosol. Galactose 1 phosphate uridylyltransferase (EC 2.7.7.64), encoded by NZ_CP022122_1_367.

Glyoxylate Metabolism
- 2 Glyoxylate + H+ -> 2-Hydroxy-3-oxopropanoate + CO2 in the cytosol. Glyoxalate carboligase (EC 4.1.1.47), no gene assigned.
- ATP + (R)-Glycerate -> 3-Phospho-D-glycerate + ADP + H+ in the cytosol. Glycerate kinase (EC 2.7.1.31), no gene assigned.

Glyoxylate and dicarboxylate metabolism
- Glycolate + O2 -> Glyoxylate + Hydrogen peroxide in the cytosol. Glycolate oxidase (EC 1.1.3.15), encoded by NZ_CP022122_1_448.

Glutathione metabolism
- 2 Reduced glutathione + Hydrogen peroxide -> Oxidized glutathione + 2 H2O in the cytosol. Glutathione peridoxase (EC 1.11.1.9), encoded by NZ_CP022122_1_2083.
- ATP + 2 H2O + 5-Oxoproline -> ADP + L-Glutamate + H+ + Phosphate in the cytosol. 5-Oxoproline amidohydrolase (ATP-hydrolysing) (ir) (EC 3.5.2.9), no gene assigned.

Other Amino Acid Metabolism
- L-Alanine + Reduced glutathione -> Cys-Gly + 5 L Glutamyl L alanine in the cytosol. G glutamyltransferase (EC 2.3.2.2), encoded by NZ_CP022122_1_1124.

Nitrite metabolism
- 2 H+ + Nicotinamide adenine dinucleotide - reduced + Hydroxylamine -> H2O + Nicotinamide adenine dinucleotide + Ammonium in the cytosol. Hydroxylamine reductase (EC 1.7.99.1), encoded by NZ_CP022122_1_1382.
- Nitrate + Reduced thioredoxin -> H2O + Nitrite + Oxidized thioredoxin in the cytosol. NTRARz, encoded by NZ_CP022122_1_2061.

Fatty acid elongation
- Acetyl-CoA + 20 H+ + 7 Malonyl-CoA + 14 Nicotinamide adenine dinucleotide phosphate - reduced -> 7 CO2 + 8 Coenzyme A + 6 H2O + Hexadecanoate (n-C16:0) + 14 Nicotinamide adenine dinucleotide phosphate in the cytosol. B-ketoacyl synthetase (palmitate, n-C16:0) (EC 2.3.1.85), encoded by (NZ_CP022122_1_1900 and NZ_CP022122_1_1903) or (NZ_CP022122_1_1836 and NZ_CP022122_1_1900 and NZ_CP022122_1_1902) or (NZ_CP022122_1_1473 and NZ_CP022122_1_1836 and NZ_CP022122_1_1900 and NZ_CP022122_1_1902).

Starch and sucrose metabolism
- H2O + Maltose 6'-phosphate -> D-Glucose 6-phosphate + D-Glucose in the cytosol. Maltose 6  phosphate glucosidase (EC 3.2.1.122), no gene assigned.
- H2O + Maltose -> 2 D-Glucose in the cytosol. Alpha glucosidase (EC 3.2.1.20), encoded by NZ_CP022122_1_1205.

Fructose and mannose metabolism
- GTP + H+ + D-Mannose 1-phosphate -> GDP-D-mannose + Diphosphate in the cytosol. Mannose 1 phosphate guanylyltransferase (EC 2.7.7.13), encoded by NZ_CP022122_1_823.
- Nicotinamide adenine dinucleotide + D-Sorbitol -> D-Fructose + H+ + Nicotinamide adenine dinucleotide - reduced in the cytosol. D sorbitol dehydrogenase  D fructose producing (EC 1.1.1.15), no gene assigned.

Nicotinate and nicotinamide metabolism
- H+ + Nicotinate + 5-Phospho-alpha-D-ribose 1-diphosphate -> Nicotinate D-ribonucleotide + Diphosphate in the cytosol. NAPRTase (EC 2.4.2.11), encoded by NZ_CP022122_1_1701.

Biomass and maintenance functions
- ATP + H2O -> ADP + H+ + Phosphate in the cytosol. Nucleoside-triphosphatase (ATP) (EC 3.6.4.9), encoded by NZ_CP022122_1_1387 or NZ_CP022122_1_2058 or NZ_CP022122_1_235.
- ATP + H2O -> ADP + H+ + Phosphate in the cytosol. ATP maintenance requirement (EC 3.6.1.15, 3.6.1.3, 3.6.1.5), spontaneous (no gene).

Nitrate Reduction Pathway
- 5 H+ + Nitrite + 2 Ferredoxin (reduced form 4:2) -> H2O + 2 Ferredoxin (oxidized form 4:2) + Hydroxylamine in the cytosol. Nitrite Reductase (hydroxylamine forming), no gene assigned.

ORN transport
- ATP [cytosol] + H2O [cytosol] + Ornithine [extracellular space] -> ADP [cytosol] + H+ [cytosol] + Ornithine [cytosol] + Phosphate [cytosol]. Ornithine transport via ABC system (EC 3.6.3.21), encoded by NZ_CP022122_1_955.

Amino Acid Metabolism
- Glyceraldehyde 3-phosphate + L-Glutamine + Alpha-D-Ribose 5-phosphate -> L-Glutamate + H+ + 3 H2O + Phosphate + Pyridoxal 5'-phosphate in the cytosol. Pyridoxal-5-phosphate synthase, encoded by NZ_CP022122_1_518.
- N2-Acetyl-L-ornithine + L-Glutamate <-> N-Acetyl-L-glutamate + Ornithine in the cytosol. Ornithine transacetylase (EC 2.3.1.35), encoded by NZ_CP022122_1_1477.

Photorespiration/Glyoxylate Degredation
- H+ + Oxalate -> CO2 + Formate in the cytosol. Oxalate decarboxylase (EC 4.1.1.2), encoded by NZ_CP022122_1_1512.

TCA cycle
- ATP + Bicarbonate + Pyruvate -> ADP + H+ + Oxaloacetate + Phosphate in the cytosol. Pyruvate carboxylase (EC 6.4.1.1), encoded by NZ_CP022122_1_1852 or NZ_CP022122_1_609.

Phenylalanine metabolism
- H2 + O2 + Phenylacetyl-CoA -> 1,2-Dihydroxy-1,2-dihydrophenylacetyl-CoA in the cytosol. Phenylacetyl-CoA oxygenase/reductase, encoded by NZ_CP022122_1_1324 and NZ_CP022122_1_1832 and NZ_CP022122_1_1833.

NAD Metabolism
- Phosphate + N Ribosylnicotinamide C11H15N2O5 <-> H+ + Nicotinamide + Alpha-D-Ribose 1-phosphate in the cytosol. Purine nucleoside phosphorylase (EC 2.4.2.1), encoded by NZ_CP022122_1_2103.

Propanoate metabolism
- ATP + Bicarbonate + Propanoyl-CoA -> ADP + H+ + (S)-Methylmalonyl-CoA + Phosphate in the cytosol. Propionyl-CoA carboxylase (EC 6.4.1.3), encoded by NZ_CP022122_1_1848.

PEP-dependent transporter
- Phosphoenolpyruvate [cytosol] + D-Sorbitol [extracellular space] -> Pyruvate [cytosol] + D-Sorbitol 6-phosphate [cytosol]. D-sorbitol transport via PEP:Pyr PTS, encoded by NZ_CP022122_1_199 and NZ_CP022122_1_200.

Secondary transporters
- H+ [extracellular space] + D-Sorbitol [extracellular space] -> H+ [cytosol] + D-Sorbitol [cytosol]. D sorbitol transport in via proton symport, encoded by NZ_CP022122_1_1830.

Alanine, aspartate and glutamate metabolism
- Pyruvate + L-Serine <-> L-Alanine + Hydroxypyruvate in the cytosol. Serine-pyruvate aminotransferase (EC 2.6.1.51), no gene assigned.

SUCC transport
- ATP [cytosol] + H2O [cytosol] + Succinate [extracellular space] -> ADP [cytosol] + H+ [cytosol] + Phosphate [cytosol] + Succinate [cytosol]. Succinate transport via ABC system, encoded by NZ_CP022122_1_509.

Lipopolysaccharide biosynthesis
- DTDP-L-rhamnose + Nicotinamide adenine dinucleotide phosphate <-> DTDP-4-dehydro-6-deoxy-L-mannose + H+ + Nicotinamide adenine dinucleotide phosphate - reduced in the cytosol. DTDP-4-dehydrorhamnose reductase (EC 1.1.1.133), encoded by NZ_CP022122_1_132.

Cofactor and Prosthetic Group Metabolism
- Hydrogen peroxide + Reduced thioredoxin -> 2 H2O + Oxidized thioredoxin in the cytosol. Hydrogen peroxide reductase (thioredoxin) (EC 1.11.1.16), encoded by NZ_CP022122_1_2061 or NZ_CP022122_1_255.

Glycine, serine, alanine, and threonine metabolism
- L-Threonine -> Acetaldehyde + Glycine in the cytosol. Threonine aldolase (EC 4.1.2.5), encoded by NZ_CP022122_1_1247.

Tryptophan metabolism
- 2-Oxoglutarate + L-Tryptophan <-> L-Glutamate + Indolepyruvate in the cytosol. Tryptophan transaminase (EC 2.6.1.27), encoded by NZ_CP022122_1_1461 or NZ_CP022122_1_1654 or NZ_CP022122_1_1715 or NZ_CP022122_1_569.

Aminosugar metabolism
- H2O + UDP-N-acetyl-D-glucosamine -> N-Acetyl-D-mannosamine + H+ + UDP in the cytosol. UDP-N-acetyl-D-glucosamine 2-epimerase (Hydrolysis) (EC 5.1.3.7), no gene assigned.

UREA CYCLE
- 2 H+ + H2O + Urea -> CO2 + 2 Ammonium in the cytosol. Urease (EC 3.5.1.5), encoded by NZ_CP022122_1_226.